One subsystem of Path2Models BMID000000140933, a genome-scale metabolic model of Mycobacterium tuberculosis (strain F11): 26 reactions and 68 genes.
The model assigns no subsystems; reactions are grouped by the KEGG pathway of their KEGG reaction, so a group may be only a fragment of its pathway. Arrows are two-way because the pipeline did not curate directions.

1. succinyl-CoA:acetoacetate CoA-transferase, EC 2.8.3.5
   acetoacetate + succinyl-CoA(5-) <=> acetoacetyl-CoA(4-) + succinate(2-)  (intracellular)
   Genes: TBFG_12525 or TBFG_12526

2. Acetyl-CoA:acetyl-CoA C-acetyltransferase, EC 2.3.1.16, 2.3.1.9
   CoA + acetoacetyl-CoA(4-) <=> 2 acetyl-CoA(4-)  (intracellular)
   Genes: TBFG_10246 or TBFG_10876 or TBFG_10932 or TBFG_11092 or TBFG_11158 or TBFG_11355 or TBFG_11895 or TBFG_13556 or TBFG_13579 or TBFG_13589

3. 3-Methylcrotonoyl-CoA:carbon-dioxide ligase (ADP-forming), EC 6.4.1.4
   H(+) + ADP + phosphate + 3-methylglutaconyl-CoA <=> ATP + 3-methylbut-2-enoyl-CoA + bicarbonate  (intracellular)
   Genes: TBFG_12524

4. Propanoyl-CoA:carbon-dioxide ligase (ADP-forming), EC 6.4.1.3
   H(+) + (S)-methylmalonyl-CoA(5-) + ADP + phosphate <=> ATP + bicarbonate + propionyl-CoA(4-)  (intracellular)
   Genes: TBFG_10991 or TBFG_13309

5. (S)-Methylmalonate semialdehyde:NAD+ oxidoreductase (CoA-propanoylating), EC 1.2.1.27
   CoA + NAD(+) + (S)-methylmalonate semialdehyde <=> NADH(2-) + CO(2) + propionyl-CoA(4-)  (intracellular)
   Genes: TBFG_10767

6. R07603, EC 1.2.4.4
   2 H(+) + (S)-3-methyl-2-oxovalerate + Thiamine diphosphate <=> CO(2) + 2-Methyl-1-hydroxybutyl-TPP  (intracellular)
   Genes: TBFG_10469 or TBFG_10810 or TBFG_13332

7. R07604, EC 1.2.4.4
   H(+) + [Dihydrolipoyllysine-residue (2-methylpropanoyl)transferase] S-(2-methylbutanoyl)dihydrolipoyllysine + Thiamine diphosphate <=> 2-Methyl-1-hydroxybutyl-TPP + Enzyme N6-(lipoyl)lysine  (intracellular)
   Genes: TBFG_10469 or TBFG_10810 or TBFG_13332

8. enzyme N6-(dihydrolipoyl)lysine:NAD+ oxidoreductase, EC 1.8.1.4
   H(+) + NADH(2-) + Enzyme N6-(lipoyl)lysine <=> dihydrolipoylprotein + NAD(+)  (intracellular)
   Genes: TBFG_10469 or TBFG_10810 or TBFG_13332 or TBFG_12243 or TBFG_12479 or TBFG_12480 or TBFG_10860 or TBFG_12270 or TBFG_12517 or TBFG_12518 or TBFG_12519

9. (S)-2-methylbutanoyl-CoA:enzyme N6-(dihydrolipoyl)lysine S-(2-methylbutanoyl)transferase, EC 2.3.1.168
   dihydrolipoylprotein + 2-methylbutanoyl-CoA <=> CoA + [Dihydrolipoyllysine-residue (2-methylpropanoyl)transferase] S-(2-methylbutanoyl)dihydrolipoyllysine  (intracellular)
   Genes: TBFG_10469 or TBFG_10810 or TBFG_13332

10. 3-Hydroxy-2-methylpropanoate:NAD+ oxidoreductase, EC 1.1.1.31, 1.1.1.35
   3-hydroxy-2-isobutyrate + NAD(+) <=> H(+) + NADH(2-) + (S)-methylmalonate semialdehyde  (intracellular)
   Genes: TBFG_10877 or TBFG_10765 or MetaCyc_GH7I_773_MONOMER

11. (S)-Methylmalonate semialdehyde:NAD+ oxidoreductase, EC 1.2.1.3
   H2O + NAD(+) + (S)-methylmalonate semialdehyde <=> 2 H(+) + NADH(2-) + methylmalonate(2-)  (intracellular)
   Genes: TBFG_10148 or TBFG_10225 or TBFG_10465 or TBFG_10783 or TBFG_13322

12. (2S,3S)-3-hydroxy-2-methylbutanoyl-CoA:NAD+ oxidoreductase, EC 1.1.1.178, 1.1.1.35
   H(+) + NADH(2-) + 2-methylacetoacetyl-CoA(4-) <=> (2S,3S)-3-hydroxy-2-methylbutanoyl-CoA(4-) + NAD(+)  (intracellular)
   Genes: TBFG_10877

13. (2S,3S)-3-Hydroxy-2-methylbutanoyl-CoA hydro-liase, EC 4.2.1.17
   H2O + 2-methylbut-2-enoyl-CoA <=> (2S,3S)-3-hydroxy-2-methylbutanoyl-CoA(4-)  (intracellular)
   Genes: TBFG_10224 or TBFG_10462 or TBFG_10643 or TBFG_10687 or TBFG_10689 or TBFG_10877 or TBFG_10923 or TBFG_10989 or TBFG_11088 or TBFG_11089 or TBFG_11164 or TBFG_11165 or TBFG_11500 or TBFG_11964 or TBFG_12507 or TBFG_12694 or TBFG_12846 or TBFG_13055 or TBFG_13409 or TBFG_13410 or TBFG_13549 or TBFG_13583 or TBFG_13808

14. L-leucine:NAD+ oxidoreductase (deaminating), EC 1.4.1.9
   H(+) + NADH(2-) + NH4(+) + 4-methyl-2-oxopentanoate <=> L-leucine zwitterion + H2O + NAD(+)  (intracellular)
   Genes: TBFG_12238

15. L-Leucine:2-oxoglutarate aminotransferase, EC 2.6.1.42, 2.6.1.6, 2.6.1.67
   4-methyl-2-oxopentanoate + L-glutamate <=> L-leucine zwitterion + 2-oxoglutarate  (intracellular)
   Genes: TBFG_12238 or MetaCyc_GH7I_2257_MONOMER

16. L-Valine:2-oxoglutarate aminotransferase, EC 2.6.1.42, 2.6.1.6
   3-methyl-2-oxobutanoate + L-glutamate <=> L-valine zwitterion + 2-oxoglutarate  (intracellular)
   Genes: TBFG_12238 or TBFG_10342 or MetaCyc_GH7I_2257_MONOMER

17. L-Isoleucine:2-oxoglutarate aminotransferase, EC 2.6.1.42, 2.6.1.67
   2-oxoglutarate + L-isoleucine zwitterion <=> (S)-3-methyl-2-oxovalerate + L-glutamate  (intracellular)
   Genes: TBFG_12238 or MetaCyc_GH7I_2257_MONOMER

18. L-Isoleucine:oxygen oxidoreductase (deaminating), EC 1.4.3.2
   H2O + L-isoleucine zwitterion + dioxygen <=> NH4(+) + hydrogen peroxide + (S)-3-methyl-2-oxovalerate  (intracellular)
   Genes: TBFG_12238

19. L-Valine:NAD+ oxidoreductase(deaminating), EC 1.4.1.23, 1.4.1.9
   H(+) + NADH(2-) + NH4(+) + 3-methyl-2-oxobutanoate <=> L-valine zwitterion + H2O + NAD(+)  (intracellular)
   Genes: TBFG_10342 or TBFG_12238

20. L-3-amino-isobutanoate:2-oxoglutarate aminotransferase, EC 2.6.1.22
   2-oxoglutarate + (S)-3-aminoisobutyric acid zwitterion <=> L-glutamate + (S)-methylmalonate semialdehyde  (intracellular)
   Genes: TBFG_12609

21. 3-Hydroxyisopentyl-CoA hydro-lyase, EC 4.2.1.17
   H2O + 3-methylbut-2-enoyl-CoA <=> 3-hydroxyisovaleryl-CoA  (intracellular)
   Genes: TBFG_10224 or TBFG_10462 or TBFG_10643 or TBFG_10687 or TBFG_10689 or TBFG_10877 or TBFG_10923 or TBFG_10989 or TBFG_11088 or TBFG_11089 or TBFG_11164 or TBFG_11165 or TBFG_11500 or TBFG_11964 or TBFG_12507 or TBFG_12694 or TBFG_12846 or TBFG_13055 or TBFG_13409 or TBFG_13410 or TBFG_13549 or TBFG_13583 or TBFG_13808

22. 3-methylbutanoyl-CoA:(acceptor) 2,3-oxidoreductase, EC 1.3.8.4, 1.3.8.7, 1.3.99.10, 1.3.99.3
   H(+) + isovaleryl-CoA + FAD <=> H(+) + FADH2 + 3-methylbut-2-enoyl-CoA  (intracellular)
   Genes: TBFG_10132 or TBFG_10155 or TBFG_10233 or TBFG_10993 or TBFG_13161

23. (R)-Methylmalonyl-CoA CoA-carbonylmutase, EC 5.4.99.2
   succinyl-CoA(5-) <=> (R)-methylmalonyl-CoA(5-)  (intracellular)
   Genes: TBFG_11522 or TBFG_11523

24. (S)-3-Hydroxyisobutyryl-CoA hydro-lyase, EC 4.2.1.17
   H2O + methacrylyl-CoA <=> (S)-3-hydroxyisobutyryl-CoA  (intracellular)
   Genes: TBFG_10224 or TBFG_10462 or TBFG_10643 or TBFG_10687 or TBFG_10689 or TBFG_10877 or TBFG_10923 or TBFG_10989 or TBFG_11088 or TBFG_11089 or TBFG_11164 or TBFG_11165 or TBFG_11500 or TBFG_11964 or TBFG_12507 or TBFG_12694 or TBFG_12846 or TBFG_13055 or TBFG_13409 or TBFG_13410 or TBFG_13549 or TBFG_13583 or TBFG_13808

25. 2-methylpropanoyl-CoA:(acceptor) 2,3-oxidoreductase, EC 1.3.8.1, 1.3.8.7, 1.3.99.-, 1.3.99.12
   AH2 + methacrylyl-CoA <=> isobutyryl-CoA + an oxidized electron acceptor  (intracellular)
   Genes: TBFG_10132 or TBFG_10155 or TBFG_10233 or TBFG_10993 or TBFG_13161

26. (S)-2-methylbutanoyl-CoA:acceptor 2,3-oxidoreductase, EC 1.3.8.1, 1.3.8.7, 1.3.99.12, 1.3.99.2, 1.3.99.3
   AH2 + 2-methylbut-2-enoyl-CoA <=> 2-methylbutanoyl-CoA + an oxidized electron acceptor  (intracellular)
   Genes: TBFG_10132 or TBFG_10155 or TBFG_10233 or TBFG_10993 or TBFG_13161

Genes: TBFG_10469, TBFG_10810, TBFG_13332, TBFG_12243, TBFG_12479, TBFG_12480, TBFG_10860, TBFG_12270, TBFG_12517, TBFG_12518, TBFG_12519, TBFG_10246, TBFG_10876, TBFG_10932, TBFG_11092, TBFG_11158, TBFG_11355, TBFG_11895, TBFG_13556, TBFG_13579, TBFG_13589, TBFG_12525, TBFG_12526, TBFG_12524, TBFG_10224, TBFG_10462, TBFG_10643, TBFG_10687, TBFG_10689, TBFG_10877, TBFG_10923, TBFG_10989, TBFG_11088, TBFG_11089, TBFG_11164, TBFG_11165, TBFG_11500, TBFG_11964, TBFG_12507, TBFG_12694, TBFG_12846, TBFG_13055, TBFG_13409, TBFG_13410, TBFG_13549, TBFG_13583, TBFG_13808, TBFG_12238, TBFG_10342, MetaCyc_GH7I_2257_MONOMER, TBFG_10765, MetaCyc_GH7I_773_MONOMER, TBFG_11522, TBFG_11523, TBFG_10991, TBFG_13309, TBFG_10148, TBFG_10225, TBFG_10465, TBFG_10783, TBFG_13322, TBFG_10767, TBFG_12609, TBFG_10132, TBFG_10155, TBFG_10233, TBFG_10993, TBFG_13161

Subsystem: Valine, leucine and isoleucine degradation